One subsystem of bin_35_metaspades (gzampieri/coco_paper), a genome-scale metabolic model of an organism or community that the file does not name: 3 reactions and 3 genes.
The model file names no subsystems; reactions are grouped by the subsystem or pathway that their identifiers have in BiGG, VMH, KEGG or MetaCyc, so a group may be only a fragment of its pathway.

1. Adenylate kinase (Inorganic triphosphate), EC 2.7.4.3
   AMP + Inorganic triphosphate <-> ADP + Diphosphate  (cytosol)
   Genes: bin_35_metaspades__1_373

2. CTP synthase  NH3, EC 6.3.4.2
   ATP + Ammonium + UTP -> ADP + CTP + 2 H+ + Phosphate  (cytosol)
   Genes: bin_35_metaspades__4_44

3. 5-Methylcytosine aminohydrolase, EC 3.5.4.1
   H+ + H2O + 5-Methylcytosine <-> Ammonium + Thymine  (cytosol)
   Genes: bin_35_metaspades__4_152

Genes: bin_35_metaspades__1_373, bin_35_metaspades__4_44, bin_35_metaspades__4_152

Subsystem: Nucleotide Metabolism